MODELID_2795088 (MelanieFerreira/projeto), a genome-scale metabolic model of Homo sapiens: subsystems with one or two reactions

- 5 H+ + 3 O2 + 3 NADPH + Protoheme -> 3 NADP+ + Carbon monoxide + Fe2+ + Biliverdin + 3 H2O in the cytosol. Heme oxygenase 1 (EC 1.14.99.3), encoded by HMOX1 or HMOX2.
- H+ + Biliverdin + NADPH -> NADP+ + Bilirubin in the cytosol. Nad(p)h biliverdin reductase (EC 1.3.1.24), encoded by BLVRB or BLVRA.
Subsystem: Heme Degradation

- L-Cysteine + O2 -> 2 H+ + 3-Sulfino-L-alanine in the cytosol. cysteine oxidase (EC 1.13.11.20), encoded by CDO1.
- 2 H+ + 2 3-Sulfino-L-alanine + O2 -> 2 L-Cysteate in the cytosol. cysteinesulfinic acid oxidase, no gene assigned.
Subsystem: Taurine and hypotaurine metabolism

- Tetrahydrobiopterin-4a-carbinolamine -> 6,7-Dihydrobiopterin + H2O in the cytosol. Tetrahydrobiopterin-4a-carbinolamine dehydratase (EC 4.2.1.96), encoded by PCBD1 or PCBD1.
- H+ + NADH + 6,7-Dihydrobiopterin -> NAD+ + Tetrahydrobiopterin in the cytosol. _6,7-dihydropteridine reductase (EC 1.5.1.34), encoded by QDPR.
Subsystem: Tetrahydrobiopterin

- Hexadecanoate (n-C16:0) + ATP + CoA -> AMP + Diphosphate + Palmitoyl-CoA (n-C16:0CoA) in the cytosol. C160 fatty acid activation (EC 6.2.1.3), encoded by ((((ACSL3 or 22305.2) or ACSL5) or 22305.1) or ACSL1) or ACSL3.
Subsystem: Fatty acid activation

- 3 H2O + reducing GlcNAc removed form of n2m2nmasn (w/o peptide) -> (alpha-D-mannosyl)2-beta-D-mannosyl-N-acetylglucosamine + 3 N-Acetyl-D-glucosamine in the lysosome. beta-N-acetylhexosaminidase, lysosomal (EC 3.2.1.52), encoded by (HEXB or HEXA) or (HEXA and HEXB).
- de-Fuc, reducing GlcNAc removed, de-Sia, de-Gal form of PA6 (w/o peptide linkage) + 2 H2O -> (alpha-D-mannosyl)2-beta-D-mannosyl-N-acetylglucosamine + 2 N-Acetyl-D-glucosamine in the lysosome. beta-N-acetylhexosaminidase, lysosomal (EC 3.2.1.52), encoded by (HEXA or HEXB) or (HEXA and HEXB).
Subsystem: N-Glycan Degradation

- Phosphatidylcholine (homo sapiens) + Retinol -> lysophosphatidylcholine (homo sapiens) + fatty acid retinol in the cytosol. Lecithin retinol acyltransferase, encoded by LRAT.
Subsystem: Vitamin A Metabolism

- L-Phenylalanine + O2 + Tetrahydrobiopterin -> L-Tyrosine + Tetrahydrobiopterin-4a-carbinolamine in the cytosol. L-Phenylalanine,tetrahydrobiopterin:oxygen oxidoreductase (4-hydroxylating) (EC 1.14.16.1), encoded by PAH.
Subsystem: Tyr, Phe, Trp Biosynthesis

- 7-Dehydrocholesterol <-> Previtamin D3 in the cytosol. Previtamin D3 formation, no gene assigned.
- Previtamin D3 <-> Vitamin D3 in the cytosol. Vitamin D3 formation, no gene assigned.
Subsystem: Vitamin D

- phosphatidylethanolamine (homo sapiens) [cytosol] <-> phosphatidylethanolamine (homo sapiens) [GolgiApparatus]. phosphatidylethanolamine scramblase, no gene assigned.
Subsystem: Transport, Golgi Apparatus

- H2O + FMN -> Riboflavin + Phosphate in the cytosol. acid phosphatase (FMN) (EC 3.1.3.2), encoded by (ACP1 or ACP1) or ACP1.
- ATP + Riboflavin -> ADP + H+ + FMN in the cytosol. riboflavin kinase (EC 2.7.1.26), encoded by RFK.
Subsystem: Riboflavin Metabolism

- ATP + Bicarbonate + Acetyl-CoA -> ADP + H+ + Phosphate + Malonyl-CoA in the cytosol. acetyl-CoA carboxylase (EC 6.4.1.2), encoded by ((((((((ACACA or ACACA) or (ACACA and ACACB)) or (ACACA and ACACB)) or ACACA) or (ACACB and ACACA)) or (ACACA and ACACB)) or ACACA) or (ACACA and ACACB)) or ACACA.
Subsystem: Fatty Acid Metabolism

- heparan sulfate, degradation product 9 + H2O -> heparan sulfate, degradation product 10 + D-Glucuronate in the lysosome. beta-glucuronidase, lysosomal (EC 3.2.1.31), encoded by GUSB.
Subsystem: Heparan sulfate degradation

- H+ + D-Glucose 1-phosphate + UTP <-> Diphosphate + UDPglucose in the cytosol. UTP-glucose-1-phosphate uridylyltransferase (EC 2.7.7.9), encoded by (UGP2 or UGP2) or UGP2.
Subsystem: Galactose metabolism